iST807 (jplfaria/play): Glycine and Serine Metabolism
Organism: Methanosarcina acetivorans C2A
4 reactions and 5 genes.
The model file names no subsystems; reactions are grouped by the subsystem or pathway that their identifiers have in BiGG, VMH, KEGG or MetaCyc, so a group may be only a fragment of its pathway.

1. (S)-alpha-hydroxyglutarate dehydrogenase (AHGDx), EC 1.1.1.272, 1.1.1.399, 1.1.1.
   S2hglut + nad ⇌ h + akg + nadh  (cytoplasm)

2. Phosphoserine transaminase (PSERT), EC 2.6.1.52
   pser-L + akg ⇌ glu-L + 3php  (cytoplasm)
   Genes: MA_RS11965 [MA2304]

3. Phosphoglycerate dehydrogenase (PGCD), EC 1.1.1.95
   3pg + nad ⇌ 3php + h + nadh  (cytoplasm)
   Genes: serA [MA0592]

4. Phosphoserine phosphatase (L-serine) (PSP_L), EC 3.1.3.3
   pser-L + h2o → pi + ser-L  (cytoplasm)
   Genes: MA_RS03560 [MA0678] or MA_RS23140 [MA4428] or serB [MA4429]